One subsystem of bin_38 (msysbio/microbetag), a genome-scale metabolic model of an organism or community that the file does not name: 49 reactions and 36 genes.
The model file names no subsystems; reactions are grouped by the subsystem or pathway that their identifiers have in BiGG, VMH, KEGG or MetaCyc, so a group may be only a fragment of its pathway.

reaction | equation | compartment | EC | gene rule | PMID
Arsenate reductase | Arsenate + 2 Reduced glutathione + 2 H+ -> Arsenite + Oxidized glutathione + H2O | cytosol | 1.20.4.1 | scnpilot_p_inoc_scaffold_24_520202_520714__ or scnpilot_p_inoc_scaffold_485_69267_69614__ | -
Copper (Cu+2) ABC transporter (periplasm) | ATP [cytosol] + Copper [cytosol] + H2O [cytosol] -> ADP [cytosol] + Copper [periplasm] + H+ [cytosol] + Phosphate [cytosol] | several | 3.6.3.4 | scnpilot_p_inoc_scaffold_24_397478_399907__ | -
23dhbsz3  Fe III import | 2-3-dihydroxybenzoylserine trimer-Fe-III [extracellular space] + H+ [periplasm] -> 2-3-dihydroxybenzoylserine trimer-Fe-III [periplasm] + H+ [cytosol] | several | - | scnpilot_p_inoc_scaffold_38_246037_248463__ | -
23dhbsz3 Fe III transport via ABC system periplasm | ATP [cytosol] + 2-3-dihydroxybenzoylserine trimer-Fe-III [periplasm] + H2O [cytosol] -> ADP [cytosol] + 2-3-dihydroxybenzoylserine trimer-Fe-III [cytosol] + H+ [cytosol] + Phosphate [cytosol] | several | - | - | -
Fe(III)-(2,3-dihydroxybenzoylserine)3 reductase via NADPH | 2 2-3-dihydroxybenzoylserine trimer-Fe-III + NADPH -> 2 2-3-dihydroxybenzoylserine trimer + 2 Fe2+ + 3 H+ + NADP+ | cytosol | - | scnpilot_p_inoc_scaffold_43_17049_17840__ | -
23DHBS polymer hydrolase | 2-3-dihydroxybenzoylserine trimer + H2O -> 2-3-dihydroxybenzoylserine dimer + 2,3-dihydroxybenzoylserine + H+ | cytosol | - | - | -
23DHBS polymer hydrolase | 2-3-dihydroxybenzoylserine dimer + H2O -> 2 2,3-dihydroxybenzoylserine + H+ | cytosol | - | - | -
Ferric-dicitrate reductase via nadph | 2 Fe(III)dicitrate + NADPH -> 4 Citrate + 2 Fe2+ + H+ + NADP+ | cytosol | - | scnpilot_p_inoc_scaffold_43_17049_17840__ | -
Fe-enterobactin transport via ABC system (periplasm) | ATP [cytosol] + Fe-enterobactin [periplasm] + H2O [cytosol] -> ADP [cytosol] + Fe-enterobactin [cytosol] + H+ [cytosol] + Phosphate [cytosol] | several | 3.6.3.34 | - | -
Fe-enterobactin reduction via nadph | 2 Fe-enterobactin + NADPH -> 2 Enterochelin + 2 Fe2+ + H+ + NADP+ | cytosol | - | scnpilot_p_inoc_scaffold_43_17049_17840__ | -
Enterochelin transport (secretion periplasm) | Enterochelin [periplasm] + H+ [periplasm] -> Enterochelin [extracellular space] + H+ [cytosol] | several | - | scnpilot_p_inoc_scaffold_489_21747_23105__ | -
Ferroxamine transport via ABC system (periplasm) | ATP [cytosol] + Generic ferrioxamine-Fe-III [periplasm] + H2O [cytosol] -> ADP [cytosol] + Generic ferrioxamine-Fe-III [cytosol] + H+ [cytosol] + Phosphate [cytosol] | several | - | - | -
Ferroxamine reductase | 2 Generic ferrioxamine-Fe-III + Reduced riboflavin -> 2 Fe2+ + 2 Ferroxamine minus Fe(3) + 2 H+ + Riboflavin C17H20N4O6 | cytosol | - | - | -
Ferroxamine (minus Fe3) secretion (to periplasm) | Ferroxamine minus Fe(3) [cytosol] + H+ [periplasm] -> Ferroxamine minus Fe(3) [periplasm] + H+ [cytosol] | several | - | - | -
Ferroxamine (minus Fe3) secretion (to extracellular) | Ferroxamine minus Fe(3) [periplasm] + H+ [periplasm] -> Ferroxamine minus Fe(3) [extracellular space] + H+ [cytosol] | several | - | - | -
Ferroxidase | 4 Fe2+ + 4 H+ + O2 -> 4 Iron (Fe3+) + 2 H2O | periplasm | 1.16.3.1 | scnpilot_p_inoc_scaffold_160_4721_6493__ or scnpilot_p_inoc_scaffold_43_64846_65316__ | -
Iron (III) transport via ABC system (periplasm to cytoplasm) | ATP [cytosol] + Iron (Fe3+) [periplasm] + H2O [cytosol] -> ADP [cytosol] + Iron (Fe3+) [cytosol] + H+ [cytosol] + Phosphate [cytosol] | several | 3.6.3.30 | scnpilot_p_inoc_scaffold_84_86665_87330__ | -
Hydrogen sulfide oxidation | Hydrogen sulfide + 2 O2 -> 2 H+ + Sulfate | cytosol | - | none (spontaneous) | -
Sodium proton antiporter (H:NA is 1.5) (periplasm) | 3 H+ [periplasm] + 2 Sodium [cytosol] -> 3 H+ [cytosol] + 2 Sodium [periplasm] | several | - | - | -
Ammonia reversible transport (periplasm) | Ammonium [periplasm] <-> Ammonium [cytosol] | several | - | scnpilot_p_inoc_scaffold_148_67020_68363__ (can also be spontaneous) | -
Nitrate transport in via nitrite antiport (periplasm) | Nitrite [cytosol] + Nitrate [periplasm] -> Nitrite [periplasm] + Nitrate [cytosol] | several | - | scnpilot_p_inoc_scaffold_84_97852_99249__ | -
O2 transport via diffusion (periplasm) | O2 [periplasm] <-> O2 [cytosol] | several | - | none (spontaneous) | -
Phosphate reversible transport via symport (periplasm) | H+ [periplasm] + Phosphate [periplasm] -> H+ [cytosol] + Phosphate [cytosol] | several | - | scnpilot_p_inoc_scaffold_24_224750_225871__ | -
Phosphate transport via ABC system (uptake, periplasm) | ATP [cytosol] + H2O [cytosol] + Phosphate [periplasm] -> ADP [cytosol] + H+ [cytosol] + 2 Phosphate [cytosol] | several | 3.6.3.27 | (scnpilot_p_inoc_scaffold_261_109591_110604__ and scnpilot_p_inoc_scaffold_261_112930_113802__ and scnpilot_p_inoc_scaffold_261_113825_114667__) or (scnpilot_p_inoc_scaffold_261_109591_110604__ and scnpilot_p_inoc_scaffold_261_111962_112930__ and scnpilot_p_inoc_scaffold_261_112930_113802__ and scnpilot_p_inoc_scaffold_261_113825_114667__) | -
Salmochelin S4 Fe III transport via ABC system periplasm | ATP [cytosol] + H2O [cytosol] + Salmochelin-S4-Fe-III [periplasm] -> ADP [cytosol] + H+ [cytosol] + Phosphate [cytosol] + Salmochelin-S4-Fe-III [cytosol] | several | - | - | -
Salmochelin S4 Fe III reduction Fe III unloading | Reduced riboflavin + 2 Salmochelin-S4-Fe-III -> 2 Fe2+ + 4 H+ + Riboflavin C17H20N4O6 + 2 Salmochelin-S4 | cytosol | - | - | -
Salmochelin S4 transport secretion periplasm | H+ [periplasm] + Salmochelin-S4 [periplasm] -> H+ [cytosol] + Salmochelin-S4 [extracellular space] | several | - | - | -
Selenatenate transport via ABC system (periplasm) | ATP [cytosol] + H2O [cytosol] + Selenate [periplasm] -> ADP [cytosol] + H+ [cytosol] + Phosphate [cytosol] + Selenate [cytosol] | several | - | scnpilot_p_inoc_scaffold_190_6301_7347__ or (scnpilot_p_inoc_scaffold_190_3478_4500__ and scnpilot_p_inoc_scaffold_190_6301_7347__) or (scnpilot_p_inoc_scaffold_190_3478_4500__ and scnpilot_p_inoc_scaffold_190_4504_5358__ and scnpilot_p_inoc_scaffold_190_6301_7347__) or (scnpilot_p_inoc_scaffold_190_3478_4500__ and scnpilot_p_inoc_scaffold_190_4504_5358__ and scnpilot_p_inoc_scaffold_190_5355_6299__ and scnpilot_p_inoc_scaffold_190_6301_7347__) | -
Selenate transport via proton symport (periplasm) | 2 H+ [periplasm] + Selenate [periplasm] -> 2 H+ [cytosol] + Selenate [cytosol] | several | - | scnpilot_p_inoc_scaffold_190_6301_7347__ | -
Selenite ABC transporter (periplasm) | ATP [cytosol] + H2O [cytosol] + Selenite [periplasm] -> ADP [cytosol] + H+ [cytosol] + Phosphate [cytosol] + Selenite [cytosol] | several | - | scnpilot_p_inoc_scaffold_190_6301_7347__ or (scnpilot_p_inoc_scaffold_190_3478_4500__ and scnpilot_p_inoc_scaffold_190_6301_7347__) | -
Selenite transport via proton symport (periplasm) | H+ [periplasm] + Selenite [periplasm] -> H+ [cytosol] + Selenite [cytosol] | several | - | scnpilot_p_inoc_scaffold_190_6301_7347__ | -
Sulfate transport via ABC system (periplasm) | ATP [cytosol] + H2O [cytosol] + Sulfate [periplasm] -> ADP [cytosol] + H+ [cytosol] + Phosphate [cytosol] + Sulfate [cytosol] | several | 3.6.3.25 | scnpilot_p_inoc_scaffold_190_6301_7347__ or scnpilot_p_inoc_scaffold_84_86665_87330__ or scnpilot_p_inoc_scaffold_84_87320_88006__ or (scnpilot_p_inoc_scaffold_190_3478_4500__ and scnpilot_p_inoc_scaffold_190_6301_7347__) or (scnpilot_p_inoc_scaffold_84_86665_87330__ and scnpilot_p_inoc_scaffold_84_87320_88006__) or (scnpilot_p_inoc_scaffold_190_3478_4500__ and scnpilot_p_inoc_scaffold_190_5355_6299__ and scnpilot_p_inoc_scaffold_190_6301_7347__) or (scnpilot_p_inoc_scaffold_190_4504_5358__ and scnpilot_p_inoc_scaffold_190_5355_6299__ and scnpilot_p_inoc_scaffold_190_6301_7347__) or (scnpilot_p_inoc_scaffold_190_3478_4500__ and scnpilot_p_inoc_scaffold_190_4504_5358__ and scnpilot_p_inoc_scaffold_190_5355_6299__ and scnpilot_p_inoc_scaffold_190_6301_7347__) | -
Thiosulfate transport via ABC system (periplasm) | ATP [cytosol] + H2O [cytosol] + Thiosulfate [periplasm] -> ADP [cytosol] + H+ [cytosol] + Phosphate [cytosol] + Thiosulfate [cytosol] | several | 3.6.3.25 | scnpilot_p_inoc_scaffold_190_6301_7347__ or (scnpilot_p_inoc_scaffold_190_3478_4500__ and scnpilot_p_inoc_scaffold_190_6301_7347__) or (scnpilot_p_inoc_scaffold_190_3478_4500__ and scnpilot_p_inoc_scaffold_190_5355_6299__ and scnpilot_p_inoc_scaffold_190_6301_7347__) or (scnpilot_p_inoc_scaffold_190_4504_5358__ and scnpilot_p_inoc_scaffold_190_5355_6299__ and scnpilot_p_inoc_scaffold_190_6301_7347__) or (scnpilot_p_inoc_scaffold_190_3478_4500__ and scnpilot_p_inoc_scaffold_190_4504_5358__ and scnpilot_p_inoc_scaffold_190_5355_6299__ and scnpilot_p_inoc_scaffold_190_6301_7347__) | -
Zinc (Zn+2) transport out via proton antiport (periplasm) | H+ [periplasm] + Zinc [cytosol] -> H+ [cytosol] + Zinc [periplasm] | several | - | scnpilot_p_inoc_scaffold_84_210251_211216__ | -
Cadmium (Cd+2) transport out via proton antiport (periplasm) | Cadmium [cytosol] + H+ [periplasm] -> Cadmium [periplasm] + H+ [cytosol] | several | - | scnpilot_p_inoc_scaffold_84_210251_211216__ | -
Cadmium (+2) transport in via permease (no H+) | Cadmium [periplasm] -> Cadmium [cytosol] | several | - | - | -
Cobalt (Co+2) transport out via proton antiport (periplasm) | Co2+ [cytosol] + H+ [periplasm] -> Co2+ [periplasm] + H+ [cytosol] | several | - | scnpilot_p_inoc_scaffold_84_210251_211216__ | -
Cobalt transport in via permease (no H+) | Co2+ [periplasm] -> Co2+ [cytosol] | several | - | scnpilot_p_inoc_scaffold_24_290159_291181__ | -
Potassium ABC transporter (periplasm) | ATP [cytosol] + H2O [cytosol] + Potassium [periplasm] -> ADP [cytosol] + H+ [cytosol] + Potassium [cytosol] + Phosphate [cytosol] | several | 3.6.3.10, 3.6.3.12 | scnpilot_p_inoc_scaffold_148_170252_172312__ or (scnpilot_p_inoc_scaffold_148_169665_170168__ and scnpilot_p_inoc_scaffold_148_170252_172312__) or (scnpilot_p_inoc_scaffold_148_166968_169628__ and scnpilot_p_inoc_scaffold_148_170252_172312__ and scnpilot_p_inoc_scaffold_148_172318_174030__) or (scnpilot_p_inoc_scaffold_148_169665_170168__ and scnpilot_p_inoc_scaffold_148_170252_172312__ and scnpilot_p_inoc_scaffold_148_172318_174030__) | -
Potassium transport out via proton antiport (periplasm) | H+ [periplasm] + Potassium [cytosol] -> H+ [cytosol] + Potassium [periplasm] | several | - | scnpilot_p_inoc_scaffold_190_161800_163497__ or scnpilot_p_inoc_scaffold_84_31875_34226__ or (scnpilot_p_inoc_scaffold_43_100240_101784__ and scnpilot_p_inoc_scaffold_43_101781_102287__ and scnpilot_p_inoc_scaffold_43_97041_99869__ and scnpilot_p_inoc_scaffold_43_99869_100243__) | -
Potassium transport in via proton symport (periplasm) | H+ [periplasm] + Potassium [periplasm] -> H+ [cytosol] + Potassium [cytosol] | several | - | scnpilot_p_inoc_scaffold_190_186099_188015__ | -
Magnesium (Mg+2) transport in/out via proton antiport (periplasm) | 2 H+ [periplasm] + Magnesium [cytosol] -> 2 H+ [cytosol] + Magnesium [periplasm] | several | - | - | -
Magnesium (+2) transport in via diffusion | Magnesium [periplasm] -> Magnesium [cytosol] | several | - | scnpilot_p_inoc_scaffold_190_119882_121243__ or scnpilot_p_inoc_scaffold_24_290159_291181__ | -
Magnesium (Mg+2) ABC transporter (ubtake, periplasm) | ATP [cytosol] + H2O [cytosol] + Magnesium [periplasm] -> ADP [cytosol] + H+ [cytosol] + Magnesium [cytosol] + Phosphate [cytosol] | several | 3.6.3.2 | scnpilot_p_inoc_scaffold_84_30693_32063__ | -
Manganese (Mn+2) transport out via proton antiport (periplasm) | H+ [periplasm] + Manganese [cytosol] -> H+ [cytosol] + Manganese [periplasm] | several | - | scnpilot_p_inoc_scaffold_84_210251_211216__ | -
Manganese transport in via permease (no H+) | Manganese [periplasm] -> Manganese [cytosol] | several | - | - | -
Nickle (Ni+2) transport out via proton antiport (periplasm) | H+ [periplasm] + Nickel [cytosol] -> H+ [cytosol] + Nickel [periplasm] | several | - | scnpilot_p_inoc_scaffold_84_210251_211216__ | -
Nickel (+2) transport in via permease (no H+) | Nickel [periplasm] -> Nickel [cytosol] | several | - | scnpilot_p_inoc_scaffold_24_290159_291181__ | -
Boundary reactions, extracellular space, both ways: Selenite.

Genes: scnpilot_p_inoc_scaffold_24_520202_520714__, scnpilot_p_inoc_scaffold_485_69267_69614__, scnpilot_p_inoc_scaffold_84_210251_211216__, scnpilot_p_inoc_scaffold_24_290159_291181__, scnpilot_p_inoc_scaffold_24_397478_399907__, scnpilot_p_inoc_scaffold_38_246037_248463__, scnpilot_p_inoc_scaffold_43_17049_17840__, scnpilot_p_inoc_scaffold_84_86665_87330__, scnpilot_p_inoc_scaffold_489_21747_23105__, scnpilot_p_inoc_scaffold_160_4721_6493__, scnpilot_p_inoc_scaffold_43_64846_65316__, scnpilot_p_inoc_scaffold_148_170252_172312__, scnpilot_p_inoc_scaffold_148_169665_170168__, scnpilot_p_inoc_scaffold_148_166968_169628__, scnpilot_p_inoc_scaffold_148_172318_174030__, scnpilot_p_inoc_scaffold_190_186099_188015__, scnpilot_p_inoc_scaffold_190_161800_163497__, scnpilot_p_inoc_scaffold_84_31875_34226__, scnpilot_p_inoc_scaffold_43_100240_101784__, scnpilot_p_inoc_scaffold_43_101781_102287__, scnpilot_p_inoc_scaffold_43_97041_99869__, scnpilot_p_inoc_scaffold_43_99869_100243__, scnpilot_p_inoc_scaffold_190_119882_121243__, scnpilot_p_inoc_scaffold_84_30693_32063__, scnpilot_p_inoc_scaffold_148_67020_68363__, scnpilot_p_inoc_scaffold_84_97852_99249__, scnpilot_p_inoc_scaffold_24_224750_225871__, scnpilot_p_inoc_scaffold_261_109591_110604__, scnpilot_p_inoc_scaffold_261_112930_113802__, scnpilot_p_inoc_scaffold_261_113825_114667__, scnpilot_p_inoc_scaffold_261_111962_112930__, scnpilot_p_inoc_scaffold_190_6301_7347__, scnpilot_p_inoc_scaffold_190_3478_4500__, scnpilot_p_inoc_scaffold_190_4504_5358__, scnpilot_p_inoc_scaffold_190_5355_6299__, scnpilot_p_inoc_scaffold_84_87320_88006__

Subsystem: Inorganic Ion Transport and Metabolism